# RNA degradation - Halorhabdus sp. CBA1104
KEGG pathway hala03018
Organism: Halorhabdus sp. CBA1104 (Prokaryotes > Archaea > Methanobacteriota > Halorhabdus)
Projected from a reference pathway through KEGG orthologs, so not all of it need apply to this organism.
Class: Genetic Information Processing > Folding, sorting and degradation

Genes
* Hrd1104_07310: phosphopyruvate hydratase [K01689; EC 4.2.1.11]
* Hrd1104_11140: RNB domain-containing ribonuclease [K12573; EC 3.1.13.1]
* Hrd1104_11945: RecQ family ATP-dependent DNA helicase [K03654; EC 5.6.2.4]
* Hrd1104_07365: ribonuclease J [K12574; EC 3.1.-.-]
* dnaK (Hrd1104_05545): molecular chaperone DnaK [K04043]
* Hrd1104_09765: thermosome subunit [K04077; EC 5.6.1.7]
* Hrd1104_10490: thermosome subunit [K04077; EC 5.6.1.7]
* Hrd1104_12985: thermosome subunit [K04077; EC 5.6.1.7]
